One subsystem of JX_bin_23_pep (JianfengLiu1/Biohydrogen_GEMs_iMeta), a genome-scale metabolic model of an organism or community that the file does not name: 10 reactions and 5 genes.
The model file names no subsystems; reactions are grouped by the subsystem or pathway that their identifiers have in BiGG, VMH, KEGG or MetaCyc, so a group may be only a fragment of its pathway.

- D-Glucose 6-phosphate + NADP+ <=> 6-phospho-D-glucono-1,5-lactone + H+ + NADPH in the cytosol. Glucose 6-phosphate dehydrogenase (EC 1.1.1.363, 1.1.1.49), no gene assigned.
- 6-phospho-D-glucono-1,5-lactone + H2O => 6-Phospho-D-gluconate + H+ in the cytosol. 6-phosphogluconolactonase (EC 3.1.1.31), encoded by JX_bin_23_GM000220.
- 6-Phospho-D-gluconate + NADP+ => CO2 + NADPH + D-Ribulose 5-phosphate in the cytosol. Phosphogluconate dehydrogenase (EC 1.1.1.351, 1.1.1.44), no gene assigned.
- D-Ribulose 5-phosphate <=> D-Xylulose 5-phosphate in the cytosol. Ribulose 5-phosphate 3-epimerase (EC 5.1.3.1), no gene assigned.
- Alpha-D-Ribose 5-phosphate + D-Xylulose 5-phosphate <=> Glyceraldehyde 3-phosphate + Sedoheptulose 7-phosphate in the cytosol. Transketolase (EC 2.2.1.1), encoded by JX_bin_23_GM000045.
- Glyceraldehyde 3-phosphate + Sedoheptulose 7-phosphate <=> D-Erythrose 4-phosphate + D-Fructose 6-phosphate in the cytosol. Transaldolase (EC 2.2.1.2), no gene assigned.
- Sedoheptulose 1,7-bisphosphate <=> Dihydroxyacetone phosphate + D-Erythrose 4-phosphate in the cytosol. Sedoheptulose 1,7-bisphosphate D-glyceraldehyde-3-phosphate-lyase (EC 4.1.2.13), no gene assigned.
- D-Erythrose 4-phosphate + D-Xylulose 5-phosphate <=> D-Fructose 6-phosphate + Glyceraldehyde 3-phosphate in the cytosol. Transketolase (EC 2.2.1.1), encoded by JX_bin_23_GM000045.
- ATP + Sedoheptulose 7-phosphate => ADP + H+ + Sedoheptulose 1,7-bisphosphate in the cytosol. Phosphofructokinase (s7p) (EC 2.7.1.11), encoded by JX_bin_23_GM000719 or JX_bin_23_GM001156.
- Alpha-D-Ribose 5-phosphate <=> D-Ribulose 5-phosphate in the cytosol. Ribose-5-phosphate isomerase (EC 5.3.1.6), encoded by JX_bin_23_GM000839.

Genes: JX_bin_23_GM000719, JX_bin_23_GM001156, JX_bin_23_GM000220, JX_bin_23_GM000839, JX_bin_23_GM000045

Subsystem: Pentose phosphate pathway